One subsystem of GCF_039521305.1 (pascalaldo/bigg_models_data), a genome-scale metabolic model of an organism or community that the file does not name: 42 reactions and 13 genes.
The model file names no subsystems; reactions are grouped by the subsystem or pathway that their identifiers have in BiGG, VMH, KEGG or MetaCyc, so a group may be only a fragment of its pathway.

1. Adenylate kinase (Inorganic triphosphate), EC 2.7.4.3
   AMP + Inorganic triphosphate <-> ADP + Diphosphate  (cytosol)
   Genes: CLOINNGCF_039521305_21980
   MetaNetX MNXR95451

2. Adenylate kinase (Inorganic triphosphate)
   AMP + Inorganic triphosphate <-> ADP + Diphosphate  (cytosol)
   Genes: CLOINNGCF_039521305_21980

3. NCAIR synthetase and NCAIR mutase
   5-amino-1-(5-phospho-D-ribosyl)imidazole + ATP + Bicarbonate -> 5-amino-1-(5-phospho-D-ribosyl)imidazole-4-carboxylate + ADP + H+ + Phosphate  (cytosol)
   Genes: CLOINNGCF_039521305_06895

4. DTTP cytidine 5'-phosphotransferase
   Cytidine + DTTP <-> CMP + DTDP + H+  (cytosol)
   Genes: CLOINNGCF_039521305_01370

5. NAD kinase dTTP
   DTTP + NAD+ <-> DTDP + NADP+ + H+  (cytosol)
   Genes: CLOINNGCF_039521305_07145

6. CMP deaminase, EC 3.5.4.12
   CMP + H2O + H+ -> Ammonium + UMP  (cytosol)
   Genes: CLOINNGCF_039521305_16085
   MetaNetX MNXR96803

7. CTP synthase  NH3, EC 6.3.4.2
   ATP + Ammonium + UTP -> ADP + CTP + 2 H+ + Phosphate  (cytosol)
   Genes: CLOINNGCF_039521305_10325
   Rhea 16597, 16598; KEGG R00571; MetaNetX MNXR96944

8. Cytidine kinase (ATP)
   ATP + Cytidine -> ADP + CMP + H+  (cytosol)
   Genes: CLOINNGCF_039521305_01370

9. Cytidine kinase (GTP)
   Cytidine + GTP -> CMP + GDP + H+  (cytosol)
   Genes: CLOINNGCF_039521305_01370

10. Cytidylate kinase (dCMP,dGTP)
   Cytidine + DGTP <-> CMP + DGDP + H+  (cytosol)
   Genes: CLOINNGCF_039521305_01370

11. DATP cytidine 5'-phosphotransferase
   Cytidine + DATP -> CMP + DADP + H+  (cytosol)
   Genes: CLOINNGCF_039521305_01370

12. DATP uridine 5'-phosphotransferase
   DATP + Uridine -> DADP + UMP + H+  (cytosol)
   Genes: CLOINNGCF_039521305_01370

13. DCTP cytidine 5'-phosphotransferase
   Cytidine + DCTP -> CMP + DCDP + H+  (cytosol)
   Genes: CLOINNGCF_039521305_01370

14. DGTP uridine 5'-phosphotransferase
   DGTP + Uridine -> DGDP + UMP + H+  (cytosol)
   Genes: CLOINNGCF_039521305_01370

15. Dihydoorotic acid dehydrogenase NAD
   (S)-Dihydroorotate + NAD+ -> H+ + NADH + Orotate  (cytosol)
   Genes: CLOINNGCF_039521305_03925 and CLOINNGCF_039521305_03930

16. Deoxyribokinase
   ATP + Deoxyribose -> 2-Deoxy-D-ribose 5-phosphate + ADP + H+  (cytosol)
   Genes: CLOINNGCF_039521305_06085

17. DTTP uridine 5'-phosphotransferase
   DTTP + Uridine -> DTDP + UMP + H+  (cytosol)
   Genes: CLOINNGCF_039521305_01370

18. DUTP cytidine 5'-phosphotransferase
   Cytidine + DUTP -> CMP + DUDP + H+  (cytosol)
   Genes: CLOINNGCF_039521305_01370

19. Deoxyuridine phosphorylase
   Deoxyuridine + Phosphate <-> 2-Deoxy-D-ribose 1-phosphate + Uracil  (cytosol)
   Genes: CLOINNGCF_039521305_02900 or CLOINNGCF_039521305_10675

20. Purine-nucleoside phosphorylase (Deoxyadenosine)
   Deoxyadenosine + Phosphate <-> 2-Deoxy-D-ribose 1-phosphate + Adenine  (cytosol)
   Genes: CLOINNGCF_039521305_02900

21. Purine-nucleoside phosphorylase (Deoxyguanosine)
   Deoxyguanosine + Phosphate <-> 2-Deoxy-D-ribose 1-phosphate + Guanine  (cytosol)
   Genes: CLOINNGCF_039521305_02900

22. Purine-nucleoside phosphorylase (Deoxyinosine)
   Deoxyinosine + Phosphate <-> 2-Deoxy-D-ribose 1-phosphate + Hypoxanthine  (cytosol)
   Genes: CLOINNGCF_039521305_02900

23. Purine-nucleoside phosphorylase (Inosine)
   Inosine + Phosphate <-> Hypoxanthine + Alpha-D-Ribose 1-phosphate  (cytosol)
   Genes: CLOINNGCF_039521305_02900

24. Purine-nucleoside phosphorylase (Adenosine)
   Adenosine + Phosphate <-> Adenine + Alpha-D-Ribose 1-phosphate  (cytosol)
   Genes: CLOINNGCF_039521305_02900

25. Purine-nucleoside phosphorylase (Xanthosine)
   Phosphate + Xanthosine <-> Alpha-D-Ribose 1-phosphate + Xanthine  (cytosol)
   Genes: CLOINNGCF_039521305_02900

26. Pyrimidine-nucleoside phosphorylase (cytosine)
   Cytidine + Phosphate <-> Cytosine + Alpha-D-Ribose 1-phosphate  (cytosol)
   Genes: CLOINNGCF_039521305_10675

27. DUTP uridine 5'-phosphotransferase
   DUTP + Uridine -> DUDP + UMP + H+  (cytosol)
   Genes: CLOINNGCF_039521305_01370

28. Nucleoside triphosphate pyrophosphorylase (ditp)
   DITP(4-) + H2O -> DIMP C10H12N4O7P + Diphosphate + H+  (cytosol)
   Genes: CLOINNGCF_039521305_01565

29. Nucleoside triphosphate pyrophosphorylase (xtp)
   H2O + XTP -> Diphosphate + Xanthosine 5'-phosphate + H+  (cytosol)
   Genes: CLOINNGCF_039521305_01565

30. Nucleoside triphosphate pyrophosphorylase (dgtp)
   DGTP + H2O -> DGMP + Diphosphate + H+  (cytosol)
   Genes: CLOINNGCF_039521305_01565

31. Nucleoside triphosphate pyrophosphorylase (gtp)
   GTP + H2O -> GMP + Diphosphate + H+  (cytosol)
   Genes: CLOINNGCF_039521305_01565

32. Nucleoside triphosphate pyrophosphorylase (utp)
   H2O + UTP -> Diphosphate + UMP + H+  (cytosol)
   Genes: CLOINNGCF_039521305_01565

33. Nucleoside triphosphate pyrophosphorylase (itp)
   H2O + ITP -> IMP + Diphosphate + H+  (cytosol)
   Genes: CLOINNGCF_039521305_01565

34. Purine-nucleoside phosphorylase (Guanosine)
   Guanosine + Phosphate -> Guanine + Alpha-D-Ribose 1-phosphate  (cytosol)
   Genes: CLOINNGCF_039521305_02900

35. Pyrimidine-nucleoside phosphorylase (uracil)
   Phosphate + Uridine -> Alpha-D-Ribose 1-phosphate + Uracil  (cytosol)
   Genes: CLOINNGCF_039521305_10675

36. UTP cytidine 5'-phosphotransferase
   Cytidine + UTP -> CMP + UDP + H+  (cytosol)
   Genes: CLOINNGCF_039521305_01370

37. DCTP uridine 5'-phosphotransferase
   DCTP + Uridine -> DCDP + UMP + H+  (cytosol)
   Genes: CLOINNGCF_039521305_01370

38. UTP uridine 5'-phosphotransferase
   Uridine + UTP -> UDP + UMP + H+  (cytosol)
   Genes: CLOINNGCF_039521305_01370

39. Uridine kinase (ATP:Uridine)
   ATP + Uridine -> ADP + UMP + H+  (cytosol)
   Genes: CLOINNGCF_039521305_01370

40. Uridine kinase (GTP:Uridine)
   GTP + Uridine -> GDP + UMP + H+  (cytosol)
   Genes: CLOINNGCF_039521305_01370

41. Uridine kinase (ITP:Uridine)
   ITP + Uridine -> IDP + UMP + H+  (cytosol)
   Genes: CLOINNGCF_039521305_01370

42. ITP cytidine 5'-phosphotransferase
   Cytidine + ITP -> CMP + IDP + H+  (cytosol)
   Genes: CLOINNGCF_039521305_10235

Subsystem: Nucleotide Metabolism